miBC2022_Adlercreutzia_agrestimuris_DSM109821-draft (thh32/MiMiC2): S-methyl-5-thio-alpha-D-ribose 1-phosphate degradation III
Organism: an organism or community that the file does not name
5 reactions and 3 genes.

reaction | equation | compartment | EC | gene rule | PMID
O-acetyl-L-homoserine:methanethiol 3-amino-3-carboxypropyltransferase | MTTL + O-Acetyl-L-homoserine <=> H+ + L-Methionine + Acetate | cytosol | 2.5.1.49 | NODE_1_length_816679_cov_539.332728_178228_177035 | -
O-acetyl-L-homoserine:hydrogen sulfide S-(3-amino-3-carboxypropyl)transferase | O-Acetyl-L-homoserine + H2S => Homocysteine + Acetate | cytosol | 2.5.1.49 | NODE_1_length_816679_cov_539.332728_178228_177035 | -
5-Methylthio-5-deoxy-D-ribose-1-phosphate ketol-isomerase | methylthioribose-1-phosphate <=> methylthioribulose-1-phosphate | cytosol | 5.3.1.23 | NODE_5_length_122310_cov_510.707076_37192_36215 | -
O3-acetyl-L-serine:thiosulfate 2-amino-2-carboxyethyltransferase (reducing, L-cysteine-forming) | O-Acetyl-L-serine + H2S2O3 + trdrd => H+ + Acetate + L-Cysteine + Sulfite + trdox | cytosol | 2.5.1.47 | NODE_1_length_816679_cov_539.332728_178228_177035 or NODE_4_length_266613_cov_517.360375_251336_250416 | -
5-deoxyribose-1-phosphate isomerase | 5-Deoxyribose-1-phosphate <=> 5-deoxy-D-ribulose-1-phosphate-c0 | cytosol | 5.3.1.23 | NODE_5_length_122310_cov_510.707076_37192_36215 | -

Genes: NODE_1_length_816679_cov_539.332728_178228_177035, NODE_5_length_122310_cov_510.707076_37192_36215, NODE_4_length_266613_cov_517.360375_251336_250416